One subsystem of SRR9205537.asm1 (Gibbons-Lab/2021_microbiome_course_data), a genome-scale metabolic model of an organism or community that the file does not name: 13 reactions and 15 genes.
The model file names no subsystems; reactions are grouped by the subsystem or pathway that their identifiers have in BiGG, VMH, KEGG or MetaCyc, so a group may be only a fragment of its pathway.

- (S)-2-Hydroxyglutarate + NAD+ <-> 2-Oxoglutarate + H+ + NADH in the cytosol. (S)-alpha-hydroxyglutarate dehydrogenase (EC 1.1.1.272, 1.1.1.399), encoded by k141_5_182.
- NADP+ + D-Serine <-> 2-Aminomalonate semialdehyde + H+ + NADPH in the cytosol. D-serine dehydrogenase, encoded by k141_53_213.
- NADP+ + L-Serine <-> 2-Aminomalonate semialdehyde + H+ + NADPH in the cytosol. L-serine dehydrogenase (EC 1.1.1.276), encoded by k141_53_213.
- L-Aspartate 4-semialdehyde + H+ + NADH -> L-Homoserine + NAD+ in the cytosol. Homoserine dehydrogenase  NADH   irreversible (EC 1.1.1.3), encoded by k141_32_127.
- 3-Phospho-D-glycerate + NAD+ -> 3-Phosphohydroxypyruvate + H+ + NADH in the cytosol. Phosphoglycerate dehydrogenase (EC 1.1.1.95), encoded by k141_32_116 or k141_32_158 or k141_49_55 or k141_5_182.
- 3-Phosphohydroxypyruvate + L-Glutamate -> 2-Oxoglutarate + O-Phospho-L-serine in the cytosol. Phosphoserine transaminase (EC 2.6.1.52), encoded by k141_32_159.
- H2O + O-Phospho-L-serine -> Phosphate + L-Serine in the cytosol. Phosphoserine phosphatase (L-serine) (EC 3.1.3.3), encoded by k141_32_217.
- L-Serine + 5,6,7,8-Tetrahydrofolate <-> Glycine + H2O + 5,10-Methylenetetrahydrofolate in the cytosol. Glycine hydroxymethyltransferase, reversible (EC 2.1.2.1), encoded by k141_50_58.
- Acetyl-CoA + Glycine <-> L-2-Amino-3-oxobutanoate + CoA in the cytosol. Glycine C-acetyltransferase (EC 2.3.1.29, 2.3.1.37), encoded by k141_25_69.
- L-Serine -> Ammonium + Pyruvate in the cytosol. L-serine deaminase (EC 4.3.1.15, 4.3.1.17, 4.3.1.19), encoded by k141_37_273 or k141_5_159.
- H2O + O-Phospho-L-serine -> Phosphate + L-Serine in the periplasm. Phospho-L-serine phosphatase (periplasmic) (EC 3.1.3.3), encoded by k141_65_44.
- D-Serine -> Ammonium + Pyruvate in the cytosol. D-serine deaminase (EC 4.3.1.18), encoded by k141_5_159.
- NAD+ + L-Threonine -> L-2-Amino-3-oxobutanoate + H+ + NADH in the cytosol. L-threonine dehydrogenase (EC 1.1.1.103), encoded by k141_53_23 or k141_8_165.

Genes: k141_5_182, k141_53_213, k141_50_58, k141_25_69, k141_32_127, k141_32_116, k141_32_158, k141_49_55, k141_32_159, k141_32_217, k141_65_44, k141_5_159, k141_37_273, k141_53_23, k141_8_165

Subsystem: Glycine and Serine Metabolism